One subsystem of Hyphomicrobium-nitrativorans (paromita98/RECONSTRUCTION-OF-GENOME-SCALE-METABOLIC-MODEL), a genome-scale metabolic model of Hyphomicrobium nitrativorans: 5 reactions.

- Glucose-1-phosphate <=> D-glucose-6-phosphate in the cytosol. alpha-D-Glucose 1-phosphate 1,6-phosphomutase (EC 5.4.2.2, 2.7.5.1), no gene assigned.
- Ribose 1-phosphate <=> ribose-5-phosphate in the cytosol. D-Ribose 1,5-phosphomutase (EC 5.4.2.2, 2.7.5.1), no gene assigned.
- alpha-D-Hexose 1-phosphate <=> alpha-D-Hexose 6-phosphate in the cytosol. alpha-D-Hexose 1-phosphate 1,6-phosphomutase (EC 5.4.2.2, 2.7.5.1), no gene assigned.
- Glucose-1-phosphate <=> beta-D-Glucose 6-phosphate in the cytosol. alpha-D-glucose 1,6-phosphomutase (EC 5.4.2.2, 2.7.5.1), no gene assigned.
- Ribose 1-phosphate <=> alpha-D-Ribose 5-phosphate in the cytosol. D-Ribose 1,5-phosphomutase (EC 5.4.2.2, 2.7.5.1), no gene assigned.

Subsystem: starch degradation III